Transport, Inner Membrane in Mycoplasma mobile 163K
Subsystem of KBase model GCF_000008365.1, a genome-scale metabolic model of Mycoplasma mobile 163K. It holds 20 reactions and 11 genes.
The model file names no subsystems; reactions are grouped by the subsystem or pathway that their identifiers have in BiGG, VMH, KEGG or MetaCyc, so a group may be only a fragment of its pathway.

1. D-glucosamine transport via PEP:Pyr PTS (rxn05569_c0)
   Phosphoenolpyruvate [cytosol] + GLUM [extracellular space] <=> Pyruvate [cytosol] + D-Glucosamine phosphate [cytosol]
   Genes: MMOB_RS00330

2. D-fructose transport via PEP:Pyr PTS (rxn05560_c0)
   Phosphoenolpyruvate [cytosol] + D-Fructose [extracellular space] <=> Pyruvate [cytosol] + D-fructose-1-phosphate [cytosol]
   Genes: MMOB_RS00330 and MMOB_RS03290

3. mannitol transport via PEP:Pyr PTS (rxn05617_c0)
   Phosphoenolpyruvate [cytosol] + D-Mannitol [extracellular space] <=> Pyruvate [cytosol] + D-mannitol-1-phosphate [cytosol]
   Genes: MMOB_RS00330

4. maltose transport via PEP:Pyr PTS (rxn05607_c0)
   Phosphoenolpyruvate [cytosol] + Maltose [extracellular space] <=> Pyruvate [cytosol] + maltose-6-phosphate [cytosol]
   Genes: MMOB_RS00330

5. sucrose transport via PEP:Pyr PTS (rxn05655_c0)
   Phosphoenolpyruvate [cytosol] + Sucrose [extracellular space] <=> Pyruvate [cytosol] + 6-Phosphosucrose [cytosol]
   Genes: MMOB_RS00330

6. Galactitol transport via PEP:Pyr PTS (rxn05567_c0)
   Phosphoenolpyruvate [cytosol] + Dulcose [extracellular space] <=> Pyruvate [cytosol] + Galactitol 1-phosphate [cytosol]
   Genes: MMOB_RS00330

7. N-Acetyl-D-glucosamine transport via PEP:Pyr PTS (rxn05485_c0)
   Phosphoenolpyruvate [cytosol] + N-Acetyl-D-glucosamine [extracellular space] <=> Pyruvate [cytosol] + N-Acetyl-D-glucosamine 6-phosphate [cytosol]
   Genes: MMOB_RS00330

8. arbutin transport via PEP:Pyr PTS (rxn05501_c0)
   Phosphoenolpyruvate [cytosol] + Ursin [extracellular space] <=> Pyruvate [cytosol] + Arbutin-6P [cytosol]
   Genes: MMOB_RS00330

9. D-sorbitol transport via PEP:Pyr PTS (rxn10184_c0)
   Phosphoenolpyruvate [cytosol] + Sorbitol [extracellular space] <=> Pyruvate [cytosol] + Sorbitol 6-phosphate [cytosol]
   Genes: MMOB_RS00330

10. D-mannose transport via PEP:Pyr PTS (rxn05610_c0)
   Phosphoenolpyruvate [cytosol] + D-Mannose [extracellular space] <=> Pyruvate [cytosol] + D-mannose-6-phosphate [cytosol]
   Genes: MMOB_RS00330

11. D-glucose transport via PEP:Pyr PTS (rxn05226_c0)
   D-Glucose [extracellular space] + Phosphoenolpyruvate [cytosol] <=> Pyruvate [cytosol] + D-glucose-6-phosphate [cytosol]
   Genes: MMOB_RS00350 or (MMOB_RS00350 and MMOB_RS00330)

12. trehalose transport via PEP:Pyr PTS (rxn02005_c0)
   Phosphoenolpyruvate [cytosol] + TRHL [extracellular space] <=> Pyruvate [cytosol] + Trehalose 6-phosphate [cytosol]
   Genes: MMOB_RS00330 and MMOB_RS00335

13. spermidine transport via ABC system (rxn05175_c0), EC 3.6.3.31
   H2O [cytosol] + ATP [cytosol] + Spermidine [extracellular space] => ADP [cytosol] + Phosphate [cytosol] + H+ [cytosol] + Spermidine [cytosol]
   Genes: MMOB_RS00270 and MMOB_RS00265

14. putrescine transport via ABC system (rxn05163_c0), EC 3.6.3.31
   H2O [cytosol] + ATP [cytosol] + Putrescine [extracellular space] => ADP [cytosol] + Phosphate [cytosol] + H+ [cytosol] + Putrescine [cytosol]
   Genes: MMOB_RS00270 and MMOB_RS00265

15. L-arabinose transport via ABC system (rxn05173_c0)
   H2O [cytosol] + ATP [cytosol] + L-Arabinose [extracellular space] => ADP [cytosol] + Phosphate [cytosol] + H+ [cytosol] + L-Arabinose [cytosol]
   Genes: MMOB_RS00080 or MMOB_RS00075

16. ATP phosphohydrolase (disaccharide-importing) (rxn05608_c0), EC 3.6.3.18
   H2O [cytosol] + ATP [cytosol] + Amylotriose [extracellular space] => ADP [cytosol] + Phosphate [cytosol] + H+ [cytosol] + Amylotriose [cytosol]
   Genes: MMOB_RS02105 and MMOB_RS03510

17. Maltose-ABC transport (rxn05170_c0), EC 3.6.3.18, 3.6.3.19, 3.A.1.1.-
   H2O [cytosol] + ATP [cytosol] + Maltose [extracellular space] => ADP [cytosol] + Phosphate [cytosol] + H+ [cytosol] + Maltose [cytosol]
   Genes: MMOB_RS02105 or MMOB_RS03510

18. formate transport in via proton symport (rxn05559_c0)
   Formate [extracellular space] + H+ [extracellular space] <=> Formate [cytosol] + H+ [cytosol]
   Genes: MMOB_RS01195

19. maltohexaose transport via ABC system (rxn10174_c0)
   H2O [cytosol] + ATP [cytosol] + Maltohexaose [extracellular space] => ADP [cytosol] + Phosphate [cytosol] + H+ [cytosol] + Maltohexaose [cytosol]
   Genes: MMOB_RS03510 or MMOB_RS02105

20. manganese transport in via proton symport (rxn05618_c0), EC 2.A.55.-.-
   Mn2+ [extracellular space] + H+ [extracellular space] => Mn2+ [cytosol] + H+ [cytosol]